One subsystem of 84110.0 (lanl/friendlyNets), a genome-scale metabolic model of Slackia heliotrinireducens: 111 reactions and 88 genes.
The model file names no subsystems; reactions are grouped by the subsystem or pathway that their identifiers have in BiGG, VMH, KEGG or MetaCyc, so a group may be only a fragment of its pathway.

1. nitrite transport in via proton symport, reversible
   H+ [extracellular space] + Nitrite [extracellular space] <-> Nitrite [cytosol] + H+ [cytosol]
   Genes: VEH02722.1

2. Nitrate reductase cytochrome-c type (2 protons translocated)
   Cytochrome-C-red [cytosol] + 3 H+ [extracellular space] + Nitrate [cytosol] <-> Cytochrome-C-ox [cytosol] + H2O [cytosol] + Nitrite [cytosol]
   Genes: VEG99295.1 or VEH02464.1 or VEH01312.1 or VEG99532.1 or VEH03347.1 or VEG99527.1 or VEG99525.1

3. hydrogenase (ubiquinone-8: 2 protons) (periplasm), EC 1.18.99.1
   H2 [cytosol] + Ubiquinone-8 [cytosol] + 2 H+ [cytosol] -> Ubiquinol-8 [cytosol] + 2 H+ [extracellular space]
   Genes: VEH03582.1

4. L-methionine R-oxide transport via ABC system
   L-methionine R-oxide [extracellular space] + H2O [cytosol] + ATP [cytosol] -> L-methionine R-oxide [cytosol] + ADP [cytosol] + Phosphate [cytosol] + H+ [cytosol]
   Genes: (VEH01839.1 or VEH03044.1) and (VEH01837.1 or VEH03042.1)

5. Lead (Pb+2) ABC transporter
   Pb [cytosol] + H2O [cytosol] + ATP [cytosol] -> Pb [extracellular space] + ADP [cytosol] + Phosphate [cytosol] + H+ [cytosol]
   Genes: VEG99375.1 or VEH02263.1 or VEG99246.1 or VEG98635.1

6. arsenobetaine transport in via proton symport
   ARSENOBETAINE [extracellular space] + H+ [extracellular space] <-> ARSENOBETAINE [cytosol] + H+ [cytosol]
   Genes: VEH02962.1

7. oligopeptide-transporting ATPase, EC 3.6.3.23, 3.A.1.5.-
   L-alanylglycine [extracellular space] + H2O [cytosol] + ATP [cytosol] -> L-alanylglycine [cytosol] + ADP [cytosol] + Phosphate [cytosol] + H+ [cytosol]
   Genes: VEH00276.1 or VEH00484.1

8. Dipeptide transport via ABC system (ala-thr), EC 3.A.1.5.-
   ala-L-Thr-L [extracellular space] + H2O [cytosol] + ATP [cytosol] -> ala-L-Thr-L [cytosol] + ADP [cytosol] + Phosphate [cytosol] + H+ [cytosol]
   Genes: VEH00276.1 or VEH00484.1

9. phosphate ABC transporter permease protein
   PPi [cytosol] + H+ [cytosol] -> PPi [extracellular space] + H+ [extracellular space]
   Genes: VEH01542.1 or VEG99273.1

10. Transport of putrescine, extracellular
   Putrescine [extracellular space] + H+ [extracellular space] -> Putrescine [cytosol] + H+ [cytosol]
   Genes: VEH02601.1

11. Dipeptide transport via ABC system (ala-glu), EC 3.A.1.5.-
   ala-L-glu-L [extracellular space] + H2O [cytosol] + ATP [cytosol] -> ala-L-glu-L [cytosol] + ADP [cytosol] + Phosphate [cytosol] + H+ [cytosol]
   Genes: VEH00276.1 or VEH00484.1

12. salicin transport via PEP:Pyr PTS
   Salicin [extracellular space] + Phosphoenolpyruvate [cytosol] <-> Salicin-6P [cytosol] + Pyruvate [cytosol]
   Genes: VEH00604.1

13. D-glucosamine transport via PEP:Pyr PTS
   GLUM [extracellular space] + Phosphoenolpyruvate [cytosol] <-> D-Glucosamine phosphate [cytosol] + Pyruvate [cytosol]
   Genes: VEH00604.1

14. D-fructose transport via PEP:Pyr PTS
   D-Fructose [extracellular space] + Phosphoenolpyruvate [cytosol] <-> D-fructose-1-phosphate [cytosol] + Pyruvate [cytosol]
   Genes: VEH00608.1 or VEH00608.1 or VEH00604.1 or VEH00608.1

15. mannitol transport via PEP:Pyr PTS
   D-Mannitol [extracellular space] + Phosphoenolpyruvate [cytosol] <-> D-mannitol-1-phosphate [cytosol] + Pyruvate [cytosol]
   Genes: VEH00604.1

16. maltose transport via PEP:Pyr PTS
   Maltose [extracellular space] + Phosphoenolpyruvate [cytosol] <-> maltose-6-phosphate [cytosol] + Pyruvate [cytosol]
   Genes: VEH00604.1

17. sucrose transport via PEP:Pyr PTS
   Sucrose [extracellular space] + Phosphoenolpyruvate [cytosol] <-> 6-Phosphosucrose [cytosol] + Pyruvate [cytosol]
   Genes: VEH00604.1

18. Galactitol transport via PEP:Pyr PTS
   Dulcose [extracellular space] + Phosphoenolpyruvate [cytosol] <-> Galactitol 1-phosphate [cytosol] + Pyruvate [cytosol]
   Genes: VEH00604.1

19. N-Acetyl-D-glucosamine transport via PEP:Pyr PTS
   N-Acetyl-D-glucosamine [extracellular space] + Phosphoenolpyruvate [cytosol] <-> N-Acetyl-D-glucosamine 6-phosphate [cytosol] + Pyruvate [cytosol]
   Genes: VEH00604.1

20. arbutin transport via PEP:Pyr PTS
   Ursin [extracellular space] + Phosphoenolpyruvate [cytosol] <-> Arbutin-6P [cytosol] + Pyruvate [cytosol]
   Genes: VEH00604.1

21. D-sorbitol transport via PEP:Pyr PTS (periplasm)
   Sorbitol [extracellular space] + Phosphoenolpyruvate [cytosol] <-> Sorbitol 6-phosphate [cytosol] + Pyruvate [cytosol]
   Genes: VEH00604.1

22. D-mannose transport via PEP:Pyr PTS
   D-Mannose [extracellular space] + Phosphoenolpyruvate [cytosol] <-> D-mannose-6-phosphate [cytosol] + Pyruvate [cytosol]
   Genes: VEH00604.1

23. D-glucose transport via PEP:Pyr PTS
   D-Glucose [extracellular space] + Phosphoenolpyruvate [cytosol] <-> D-glucose-6-phosphate [cytosol] + Pyruvate [cytosol]
   Genes: VEH00604.1 or VEH00606.1

24. trehalose transport via PEP:Pyr PTS
   TRHL [extracellular space] + Phosphoenolpyruvate [cytosol] <-> Trehalose 6-phosphate [cytosol] + Pyruvate [cytosol]
   Genes: VEH00604.1

25. Na+/Proline-L symporter
   L-Proline [extracellular space] + Na+ [extracellular space] <-> L-Proline [cytosol] + Na+ [cytosol]
   Genes: VEG99162.1 or VEG98641.1

26. Cadmium-translocating P-type ATPase, EC 3.6.3.3, 3.6.3.46, 3.A.3.-.-
   Cd2+ [cytosol] + H2O [cytosol] + ATP [cytosol] -> Cd2+ [extracellular space] + ADP [cytosol] + Phosphate [cytosol] + H+ [cytosol]
   Genes: VEG99375.1 or VEH02263.1 or VEG99246.1 or VEG98635.1

27. Cob(1)alamin transport via ABC system (periplasm), EC 3.6.3.33
   Cbl [extracellular space] + H2O [cytosol] + ATP [cytosol] -> Cbl [cytosol] + ADP [cytosol] + Phosphate [cytosol] + H+ [cytosol]
   Genes: VEH02771.1 or VEH02774.1 or VEH02773.1

28. H2Ot5
   H2O [cytosol] -> H2O [extracellular space]
   Genes: VEH00372.1

29. Na+/glutamate symport
   L-Glutamate [extracellular space] + Na+ [extracellular space] <-> L-Glutamate [cytosol] + Na+ [cytosol]
   Genes: VEH00330.1

30. GLUt2
   L-Glutamate [extracellular space] + H+ [extracellular space] <-> L-Glutamate [cytosol] + H+ [cytosol]
   Genes: VEH00330.1

31. NAD(P) transhydrogenase (periplasm), EC 1.6.1.1
   NADH [cytosol] + NADP [cytosol] + 2 H+ [extracellular space] <-> NAD [cytosol] + NADPH [cytosol] + 2 H+ [cytosol]
   Genes: VEH02731.1 or VEH02730.1 or VEH02730.1

32. oligopeptide-transporting ATPase, EC 3.6.3.23, 3.A.1.5.-
   Cys-Gly [extracellular space] + H2O [cytosol] + ATP [cytosol] -> Cys-Gly [cytosol] + ADP [cytosol] + Phosphate [cytosol] + H+ [cytosol]
   Genes: VEH00276.1 or VEH00484.1

33. potassium irreversible transport via proton symporter, EC 2.A.37.-.-
   K+ [extracellular space] + H+ [extracellular space] <-> K+ [cytosol] + H+ [cytosol]
   Genes: VEG98647.1 or VEG98910.1 or VEH03606.1

34. oligopeptide-transporting ATPase, EC 3.6.3.23, 3.A.1.5.-
   Gly-Met [extracellular space] + H2O [cytosol] + ATP [cytosol] -> Gly-Met [cytosol] + ADP [cytosol] + Phosphate [cytosol] + H+ [cytosol]
   Genes: VEH00276.1 or VEH00484.1

35. phosphate-transporting ATPase, EC 3.6.3.27, 3.A.1.7.-, 7.3.2.1
   Phosphate [extracellular space] + H2O [cytosol] + ATP [cytosol] -> ADP [cytosol] + 2 Phosphate [cytosol] + H+ [cytosol]
   Genes: VEH03473.1 or VEH01688.1 or VEH03215.1 or VEH00378.1 or VEG98697.1 or VEH02148.1 or VEG98686.1 or VEH02061.1 or VEH03477.1 or VEH03475.1 or VEH03479.1 or VEH03481.1

36. nonpolar-amino-acid-transporting ATPase, EC 3.6.3.22
   L-Methionine [extracellular space] + H2O [cytosol] + ATP [cytosol] -> L-Methionine [cytosol] + ADP [cytosol] + Phosphate [cytosol] + H+ [cytosol]
   Genes: VEH01841.1 or VEH03046.1 or ((VEH01839.1 or VEH03044.1) and (VEH01837.1 or VEH03042.1))

37. cytochrome oxidase bo3 (ubiquinol-8: 2.5 protons)
   0.5 O2 [cytosol] + 2.5 H+ [cytosol] + Ubiquinol-8 [cytosol] -> H2O [cytosol] + 2.5 H+ [extracellular space] + Ubiquinone-8 [cytosol]
   Genes: VEH03584.1 and VEH03582.1

38. zinc transport via ABC system, EC 3.A.1.15.-, 7.2.2.s
   Zn2+ [extracellular space] + H2O [cytosol] + ATP [cytosol] -> Zn2+ [cytosol] + ADP [cytosol] + Phosphate [cytosol] + H+ [cytosol]
   Genes: VEH01585.1 or VEH01583.1 or VEH01587.1

39. ATP phosphohydrolase (polar-amino-acid-importing), EC 3.6.3.21
   L-Histidine [extracellular space] + H2O [cytosol] + ATP [cytosol] -> L-Histidine [cytosol] + ADP [cytosol] + Phosphate [cytosol] + H+ [cytosol]
   Genes: VEG98863.1

40. oligopeptide-transporting ATPase, EC 3.6.3.23, 3.A.1.5.-
   ala-L-asp-L [extracellular space] + H2O [cytosol] + ATP [cytosol] -> ala-L-asp-L [cytosol] + ADP [cytosol] + Phosphate [cytosol] + H+ [cytosol]
   Genes: VEH00276.1 or VEH00484.1

41. Gly-Phe ABC transporters, EC 3.A.1.5.-
   Gly-Phe [extracellular space] + H2O [cytosol] + ATP [cytosol] -> ADP [cytosol] + Phosphate [cytosol] + H+ [cytosol] + Gly-Phe [cytosol]
   Genes: VEH00276.1 or VEH00484.1

42. Pantothenate sodium symporter (periplasm)
   PAN [extracellular space] + Na+ [extracellular space] <-> PAN [cytosol] + Na+ [cytosol]
   Genes: VEG98995.1

43. D-methionine transport via ABC system, EC 7.4.2.j
   D-Methionine [extracellular space] + H2O [cytosol] + ATP [cytosol] -> D-Methionine [cytosol] + ADP [cytosol] + Phosphate [cytosol] + H+ [cytosol]
   Genes: (VEH01839.1 or VEH03044.1) and (VEH01837.1 or VEH03042.1)

44. Aspartate-H+ symport
   L-Aspartate [extracellular space] + H+ [extracellular space] <-> L-Aspartate [cytosol] + H+ [cytosol]
   Genes: VEH00330.1

45. Gly-Cys ABC transporters, EC 3.A.1.5.-
   Gly-Cys [extracellular space] + H2O [cytosol] + ATP [cytosol] -> ADP [cytosol] + Phosphate [cytosol] + H+ [cytosol] + Gly-Cys [cytosol]
   Genes: VEH00276.1 or VEH00484.1

46. ATP phosphohydrolase (polar-amino-acid-importing), EC 3.6.3.21
   L-Lysine [extracellular space] + H2O [cytosol] + ATP [cytosol] -> ADP [cytosol] + Phosphate [cytosol] + L-Lysine [cytosol] + H+ [cytosol]
   Genes: VEG98863.1

47. oligopeptide-transporting ATPase, EC 3.6.3.23, 3.A.1.5.-
   Gly-Gln [extracellular space] + H2O [cytosol] + ATP [cytosol] -> ADP [cytosol] + Phosphate [cytosol] + H+ [cytosol] + Gly-Gln [cytosol]
   Genes: VEH00276.1 or VEH00484.1

48. riboflavin transport in via proton symport
   Riboflavin [extracellular space] + H+ [extracellular space] <-> H+ [cytosol] + Riboflavin [cytosol]
   Genes: VEH02714.1

49. Heme transport via ABC system
   Heme [extracellular space] + H2O [cytosol] + ATP [cytosol] -> Heme [cytosol] + ADP [cytosol] + Phosphate [cytosol] + H+ [cytosol]
   Genes: VEG99542.1 or VEG99540.1 or VEG99544.1

50. Na+/malate symporter
   L-Malate [extracellular space] + Na+ [extracellular space] <-> L-Malate [cytosol] + Na+ [cytosol]
   Genes: VEH03259.1

51. Maltose permease MAL31, EC 2.A.56.-.-
   H+ [extracellular space] + L-Malate [extracellular space] <-> H+ [cytosol] + L-Malate [cytosol]
   Genes: VEH03259.1

52. iron (II) transport via diffusion (extracellular to periplasm)
   Fe2+ [cytosol] <-> Fe2+ [extracellular space]
   Genes: VEH01484.1 or VEH01170.1 or VEH01931.1

53. L-lactate reversible transport via proton symport
   L-Lactate [extracellular space] + H+ [extracellular space] <-> H+ [cytosol] + L-Lactate [cytosol]
   Genes: VEH01504.1

54. Inorganic phosphate transporter, EC 2.A.20.-.-
   Phosphate [cytosol] + H+ [cytosol] -> Phosphate [extracellular space] + H+ [extracellular space]
   Genes: VEH01542.1 or VEG99273.1

55. formate transport in via proton symport
   Formate [extracellular space] + H+ [extracellular space] <-> Formate [cytosol] + H+ [cytosol]
   Genes: VEH02910.1

56. formate dehydrogenase (quinone-8: 2 protons), EC 1.2.2.1
   Formate [cytosol] + 3 H+ [cytosol] + Ubiquinone-8 [cytosol] -> CO2 [cytosol] + 2 H+ [extracellular space] + Ubiquinol-8 [cytosol]
   Genes: VEH02281.1

57. Gly-Try ABC transporters, EC 3.A.1.5.-
   Gly-Tyr [extracellular space] + H2O [cytosol] + ATP [cytosol] -> ADP [cytosol] + Phosphate [cytosol] + H+ [cytosol] + Gly-Tyr [cytosol]
   Genes: VEH00276.1 or VEH00484.1

58. Proton sodium antiport
   H+ [cytosol] + Na+ [extracellular space] <-> H+ [extracellular space] + Na+ [cytosol]
   Genes: ((VEH01434.1 or VEH01424.1 or VEH00465.1) and (VEH00467.1 or VEH00310.1 or VEG99228.1)) or VEH00467.1 or VEH00310.1 or VEG99228.1 or VEG99416.1

59. Glycine betaine transport via proton symport, reversible, EC 2.A.1.6.-
   BET [extracellular space] + H+ [extracellular space] <-> BET [cytosol] + H+ [cytosol]
   Genes: VEH02962.1

60. cobalt (Co+2) transport via diffusion (extracellular to periplasm)
   Co2+ [cytosol] <-> Co2+ [extracellular space]
   Genes: VEG99334.1

61. L-methionine S-oxide transport via ABC system
   L-Methionine S-oxide [extracellular space] + H2O [cytosol] + ATP [cytosol] -> ADP [cytosol] + Phosphate [cytosol] + H+ [cytosol] + L-Methionine S-oxide [cytosol]
   Genes: (VEH01839.1 or VEH03044.1) and (VEH01837.1 or VEH03042.1)

62. Transport of a-ketoglutarate, extracellular, EC 2.A.1.6.-
   2-Oxoglutarate [extracellular space] + H+ [extracellular space] <-> 2-Oxoglutarate [cytosol] + H+ [cytosol]
   Genes: VEH03259.1

63. Mercury (Hg+2) ABC transporter (periplasm)
   Hg2+ [cytosol] + H2O [cytosol] + ATP [cytosol] -> Hg2+ [extracellular space] + ADP [cytosol] + Phosphate [cytosol] + H+ [cytosol]
   Genes: VEG99375.1 or VEH02263.1 or VEG99246.1 or VEG98635.1

64. oligopeptide-transporting ATPase, EC 3.6.3.23, 3.A.1.5.-
   Ala-Leu [extracellular space] + H2O [cytosol] + ATP [cytosol] -> ADP [cytosol] + Phosphate [cytosol] + H+ [cytosol] + Ala-Leu [cytosol]
   Genes: VEH00276.1 or VEH00484.1

65. oligopeptide-transporting ATPase, EC 3.6.3.23
   gly-asp-L [extracellular space] + H2O [cytosol] + ATP [cytosol] -> ADP [cytosol] + Phosphate [cytosol] + H+ [cytosol] + gly-asp-L [cytosol]
   Genes: VEH00276.1 or VEH00484.1

66. nitrate transport in via proton symport
   Nitrate [extracellular space] + H+ [extracellular space] <-> H+ [cytosol] + Nitrate [cytosol]
   Genes: VEH02722.1

67. Nitrate reductase (Ubiquinol-8) (periplasm), EC 1.7.99.4
   Nitrate [cytosol] + 2 H+ [cytosol] + Ubiquinol-8 [cytosol] -> H2O [cytosol] + 2 H+ [extracellular space] + Nitrite [cytosol] + Ubiquinone-8 [cytosol]
   Genes: (VEG99295.1 or VEH02464.1 or VEH01312.1 or VEG99532.1 or VEH03347.1) and VEG99525.1

68. cytochrome oxidase bd (menaquinol-8: 2 protons) (periplasm)
   0.5 O2 [cytosol] + 2 H+ [cytosol] + Menaquinol 8 [cytosol] -> H2O [cytosol] + 2 H+ [extracellular space] + Menaquinone 8 [cytosol]
   Genes: VEH03584.1 or VEH03582.1

69. Dipeptide transport via ABC system (gly-pro-L), EC 3.A.1.5.-
   gly-pro-L [extracellular space] + H2O [cytosol] + ATP [cytosol] -> ADP [cytosol] + Phosphate [cytosol] + H+ [cytosol] + gly-pro-L [cytosol]
   Genes: VEH00276.1 or VEH00484.1

70. Gly-Leu ABC transporters, EC 3.A.1.5.-
   Gly-Leu [extracellular space] + H2O [cytosol] + ATP [cytosol] -> ADP [cytosol] + Phosphate [cytosol] + H+ [cytosol] + Gly-Leu [cytosol]
   Genes: VEH00276.1 or VEH00484.1

71. Biotin ABC transporter
   BIOT [extracellular space] + H2O [cytosol] + ATP [cytosol] -> ADP [cytosol] + Phosphate [cytosol] + H+ [cytosol] + BIOT [cytosol]
   Genes: VEG98727.1

72. Vitamin ABC transport
   Vitamin B12 [extracellular space] + H2O [cytosol] + ATP [cytosol] -> Vitamin B12 [cytosol] + ADP [cytosol] + Phosphate [cytosol] + H+ [cytosol]
   Genes: VEH02771.1 or VEH02774.1 or VEH02773.1

73. Dipeptide transport via ABC system (gly-glu)
   gly-glu-L [extracellular space] + H2O [cytosol] + ATP [cytosol] -> ADP [cytosol] + Phosphate [cytosol] + H+ [cytosol] + gly-glu-L [cytosol]
   Genes: VEH00276.1 or VEH00484.1

74. oligopeptide-transporting ATPase, EC 3.6.3.23, 3.A.1.5.-
   Ala-Gln [extracellular space] + H2O [cytosol] + ATP [cytosol] -> ADP [cytosol] + Phosphate [cytosol] + H+ [cytosol] + Ala-Gln [cytosol]
   Genes: VEH00276.1 or VEH00484.1

75. Uracil permease, EC 2.A.40.-.-
   Uracil [extracellular space] + H+ [extracellular space] <-> H+ [cytosol] + Uracil [cytosol]
   Genes: VEG98985.1

76. Dipeptide transport via ABC system (met-ala), EC 3.A.1.5.-
   met-L-ala-L [extracellular space] + H2O [cytosol] + ATP [cytosol] -> ADP [cytosol] + Phosphate [cytosol] + H+ [cytosol] + met-L-ala-L [cytosol]
   Genes: VEH00276.1 or VEH00484.1

77. Dipeptide transport via ABC system (gly-asn), EC 3.A.1.5.-
   gly-asn-L [extracellular space] + H2O [cytosol] + ATP [cytosol] -> gly-asn-L [cytosol] + ADP [cytosol] + Phosphate [cytosol] + H+ [cytosol]
   Genes: VEH00276.1 or VEH00484.1

78. Potassium uptake, EC 1.A.1.-.-
   K+ [extracellular space] <-> K+ [cytosol]
   Genes: VEH01919.1

79. oligopeptide-transporting ATPase, EC 3.6.3.23, 3.A.1.5.-
   Ala-His [extracellular space] + H2O [cytosol] + ATP [cytosol] -> ADP [cytosol] + Phosphate [cytosol] + H+ [cytosol] + Ala-His [cytosol]
   Genes: VEH00276.1 or VEH00484.1

80. thiamine transport via ABC system, EC 7.6.2.p
   Thiamin [extracellular space] + H2O [cytosol] + ATP [cytosol] -> ADP [cytosol] + Phosphate [cytosol] + H+ [cytosol] + Thiamin [cytosol]
   Genes: VEG99513.1 or VEH00693.1 or VEH00689.1 or VEH00691.1 or VEG99515.1

81. Adenosylcobalamin transport via ABC system (periplasm), EC 3.6.3.33
   Calomide [extracellular space] + H2O [cytosol] + ATP [cytosol] -> ADP [cytosol] + Phosphate [cytosol] + H+ [cytosol] + Calomide [cytosol]
   Genes: VEH02774.1 or VEH02773.1 or VEH02771.1

82. ATP phosphohydrolase (ferric-ion-transporting), EC 3.6.3.30, 7.2.2.e
   fe3 [extracellular space] + H2O [cytosol] + ATP [cytosol] -> ADP [cytosol] + Phosphate [cytosol] + H+ [cytosol] + fe3 [cytosol]

83. O2 transport via diffusion
   O2 [extracellular space] <-> O2 [cytosol]

84. CO2 transporter via diffusion
   CO2 [extracellular space] <-> CO2 [cytosol]

85. AMP transport in/out via proton symport
   AMP [extracellular space] + H+ [extracellular space] -> AMP [cytosol] + H+ [cytosol]

86. CoA transporter
   CoA [extracellular space] -> CoA [cytosol]

87. calcium transport in/out via proton antiporter, EC 2.A.19.-.-
   Ca2+ [extracellular space] + H+ [cytosol] -> Ca2+ [cytosol] + H+ [extracellular space]

88. GTP transport via diffusion (extracellular to periplasm)
   GTP [extracellular space] -> GTP [cytosol]

89. Transport of 7,8-diaminononanoate, extracellular
   7-8-Diaminononanoate [cytosol] + H+ [cytosol] -> H+ [extracellular space] + 7-8-Diaminononanoate [extracellular space]

90. deoxyguanosine transport in via proton symport (periplasm)
   H+ [extracellular space] + Deoxyguanosine [extracellular space] -> H+ [cytosol] + Deoxyguanosine [cytosol]

91. L-tryptophan transport in via proton symport, EC 2.A.3.1.-
   L-Tryptophan [extracellular space] + H+ [extracellular space] -> L-Tryptophan [cytosol] + H+ [cytosol]

92. NADP transporter
   NADP [extracellular space] -> NADP [cytosol]

93. manganese transport in via proton symport, EC 2.A.55.-.-
   Mn2+ [extracellular space] + H+ [extracellular space] -> Mn2+ [cytosol] + H+ [cytosol]

94. Transport of 8-amino-7-oxononanoate, extracellular
   H+ [extracellular space] + 8-Amino-7-oxononanoate [extracellular space] -> H+ [cytosol] + 8-Amino-7-oxononanoate [cytosol]

95. Dinucleoside transport (dATP)
   dATP [extracellular space] -> dATP [cytosol]

96. Hypoxanthine ion-coupled transport
   H+ [extracellular space] + HYXN [extracellular space] -> H+ [cytosol] + HYXN [cytosol]

97. folate transport via proton simport
   H+ [extracellular space] + Folate [extracellular space] -> H+ [cytosol] + Folate [cytosol]

98. 1,2 diacylglycerol transport via flipping (periplasm to cytoplasm, n-C18:0)
   1,2-Diacyl-sn-glycerol dioctadecanoyl [extracellular space] -> 1,2-Diacyl-sn-glycerol dioctadecanoyl [cytosol]

99. Reduced glutathione via ABC system (periplasm), EC 7.4.2.i
   H2O [cytosol] + ATP [cytosol] + GSH [extracellular space] -> ADP [cytosol] + Phosphate [cytosol] + GSH [cytosol] + H+ [cytosol]

100. Chloride/proton antiport
   H+ [cytosol] + 2 Cl- [extracellular space] -> H+ [extracellular space] + 2 Cl- [cytosol]

101. TRANS-RXNBWI-115525
   H+ [cytosol] + fe3 [extracellular space] -> H+ [extracellular space] + fe3 [cytosol]

102. ornithine transport via ABC system, EC 3.6.3.21
   H2O [cytosol] + Ornithine [extracellular space] + ATP [cytosol] -> Phosphate [cytosol] + Ornithine [cytosol] + ADP [cytosol] + H+ [cytosol]
   Genes: VEG98863.1

103. arginine/ornithine antiporter (periplasm)
   L-Arginine [extracellular space] + Ornithine [cytosol] <-> L-Arginine [cytosol] + Ornithine [extracellular space]
   Genes: VEH03864.1 or VEH02383.1 or VEH01853.1

104. L-arginine transport out via proton antiport (cytoplasm to periplasm)
   L-Arginine [cytosol] + H+ [extracellular space] -> L-Arginine [extracellular space] + H+ [cytosol]

105. Copper transport via ABC system
   Cu2+ [extracellular space] + H2O [cytosol] + ATP [cytosol] -> Cu2+ [cytosol] + ADP [cytosol] + Phosphate [cytosol] + H+ [cytosol]
   Genes: VEG99375.1 or VEH02263.1 or VEG99246.1 or VEG98635.1

106. Copper-transporting ATPase, EC 3.6.3.-, 3.6.3.4, 3.A.3.-.-
   H2O [cytosol] + ATP [cytosol] + Cu2+ [cytosol] -> ADP [cytosol] + Phosphate [cytosol] + Cu2+ [extracellular space] + H+ [cytosol]
   Genes: VEG99375.1 or VEH02263.1 or VEG99246.1 or VEG98635.1

107. magnesium transport in/out via permease (no H+), EC 1.A.35.-.-
   Mg [cytosol] <-> Mg [extracellular space]
   Genes: VEG99334.1

108. Mg2+-importing ATPase, EC 3.6.3.2, 7.2.2.m
   H2O [cytosol] + ATP [cytosol] + Mg [extracellular space] -> ADP [cytosol] + Phosphate [cytosol] + H+ [cytosol] + Mg [cytosol]

109. magnesium (Mg+2) transport in/out via proton antiport (periplasm)
   2 H+ [cytosol] + Mg [extracellular space] -> 2 H+ [extracellular space] + Mg [cytosol]

110. cytochrome-aa oxidase (2 protons translocated)
   cytochrome-aa-red [cytosol] + 0.5 O2 [cytosol] + 4 H+ [cytosol] -> cytochrome-aa-ox [cytosol] + H2O [cytosol] + 2 H+ [extracellular space]

111. cytochrome-aa reductase (menaquinol: 2 protons)
   Menaquinol 8 [cytosol] + cytochrome-aa-ox [cytosol] -> 2 H+ [extracellular space] + Menaquinone 8 [cytosol] + cytochrome-aa-red [cytosol]

Subsystem: Transport